A KEGG organism pathway
Organism: Streptococcus suis SC84 (serotype 2) (Prokaryotes > Bacteria > Bacilli > Streptococcus)
Projected from a reference pathway through KEGG orthologs, so not all of it need apply to this organism.

Reactions
- beta-D-Glucuronoside => D-Glucuronate. H2O + beta-D-Glucuronoside <=> D-Glucuronate + Alcohol (R01478, EC 3.2.1.31). Catalysed by beta-glucuronidase: uidA (SSUSC84_1044).
- D-Glucose 1-phosphate => UDP-glucose. UTP + D-Glucose 1-phosphate <=> Diphosphate + UDP-glucose (R00289, EC 2.7.7.9). Catalysed by UTP--glucose-1-phosphate uridylyltransferase: hasC (SSUSC84_1850).
- D-Glucuronate <=> D-Fructuronate (R01482, EC 5.3.1.12). Catalysed by glucuronate isomerase: uxaC (SSUSC84_1041).
- D-Mannonate <=> 2-Dehydro-3-deoxy-D-gluconate. D-Mannonate <=> 2-Dehydro-3-deoxy-D-gluconate + H2O (R05606, EC 4.2.1.8). Catalysed by mannonate dehydratase: uxuA (SSUSC84_1040).
- D-Galacturonate <=> D-Tagaturonate (R01983, EC 5.3.1.12). Catalysed by glucuronate isomerase: uxaC.
- 3-Dehydro-L-gulonate 6-phosphate => L-Xylulose 5-phosphate. 3-Dehydro-L-gulonate 6-phosphate + H+ <=> L-Xylulose 5-phosphate + CO2 (R07125, EC 4.1.1.85). Catalysed by 3-dehydro-L-gulonate-6-phosphate decarboxylase: SSUSC84_1867.
- D-Ribulose 5-phosphate <=> D-Xylulose 5-phosphate (R01529, EC 5.1.3.1). Catalysed by ribulose-phosphate 3-epimerase: rpe (SSUSC84_1807).
- L-Ribulose 5-phosphate <=> L-Xylulose 5-phosphate (R03244, EC 5.1.3.22). Catalysed by L-ribulose-5-phosphate 3-epimerase: SSUSC84_1866.
- L-Ribulose 5-phosphate <=> D-Xylulose 5-phosphate (R05850, EC 5.1.3.4). Catalysed by L-ribulose-5-phosphate 4-epimerase: SSUSC84_1865.

This pathway is Pentose and glucuronate interconversions - Streptococcus suis SC84 (serotype 2).
KEGG pathway sss00040
Class: Metabolism > Carbohydrate metabolism
